Glyoxylate Metabolism in an organism or community that the file does not name
Subsystem of SRR9220207.asm1 (Gibbons-Lab/2021_microbiome_course_data), a genome-scale metabolic model of an organism or community that the file does not name. It holds 4 reactions and 4 genes.
The model file names no subsystems; reactions are grouped by the subsystem or pathway that their identifiers have in BiGG, VMH, KEGG or MetaCyc, so a group may be only a fragment of its pathway.

1. Glyoxalate carboligase (GLXCL), EC 4.1.1.47
   2 Glyoxylate + H+ → 2-Hydroxy-3-oxopropanoate + CO2  (cytosol)
   Genes: k141_99_9

2. Glycerate kinase (GLYCK), EC 2.7.1.31
   ATP + (R)-Glycerate → 3-Phospho-D-glycerate + ADP + H+  (cytosol)
   Genes: k141_133_3

3. Glycolate dehydrogenase (NAD) (GLYCLTDx), EC 1.1.1.26, 1.1.1.29, 1.1.1.79
   Glyoxylate + H+ + Nicotinamide adenine dinucleotide - reduced → Glycolate + Nicotinamide adenine dinucleotide  (cytosol)
   Genes: k141_67_1 or k141_83_50

4. Glycolate dehydrogenase (NADP) (GLYCLTDy), EC 1.1.1.79
   Glyoxylate + H+ + Nicotinamide adenine dinucleotide phosphate - reduced → Glycolate + Nicotinamide adenine dinucleotide phosphate  (cytosol)
   Genes: k141_67_1

Genes: k141_99_9, k141_133_3, k141_67_1, k141_83_50